One subsystem of Mus musculus (SchroederLabWSU/ecMMU1868-TPS), a genome-scale metabolic model of Mus musculus: 6163 reactions and 291 genes (part 26 of 36).

4173. Guanosine facilated transport in cytosol
   Guanosine [extracellular] + 5.81189 prot_A8VP81 [cytoplasm] -> Guanosine [cytoplasm]
   Genes: Slc29a1

4174. Gt1a hs transport
   Gt1A [cytoplasm] -> Gt1A [extracellular]

4175. Gt1a hs transport (reversible)
   Gt1A [extracellular] -> Gt1A [cytoplasm]

4176. Guanine transport
   Guanine [extracellular] + 1.1271 prot_A0A494BAC3 [cytoplasm] -> Guanine [cytoplasm]
   Genes: Slc29a2

4177. Guanine transport (reversible)
   Guanine [cytoplasm] + 1.1271 prot_A0A494BAC3 [cytoplasm] -> Guanine [extracellular]
   Genes: Slc29a2

4178. Transport of Cis-Aconitate, Extracellular
   Cis-Aconitate [cytoplasm] + 3 Sodium [cytoplasm] -> Cis-Aconitate [extracellular] + 3 Sodium [extracellular]

4179. Transport of Cis-Aconitate, Extracellular (reversible)
   Cis-Aconitate [extracellular] + 3 Sodium [extracellular] -> Cis-Aconitate [cytoplasm] + 3 Sodium [cytoplasm]

4180. 2, 5-Dihydroxybenzoate Diffusion, Cytosol
   2,5-Dihydroxybenzoate [cytoplasm] -> 2,5-Dihydroxybenzoate [extracellular]

4181. 2, 5-Dihydroxybenzoate Diffusion, Cytosol (reversible)
   2,5-Dihydroxybenzoate [extracellular] -> 2,5-Dihydroxybenzoate [cytoplasm]

4182. Transport of O-Propanoylcarnitine, Sodium Symport
   O-Propanoylcarnitine [cytoplasm] -> O-Propanoylcarnitine [extracellular]

4183. Transport of O-Propanoylcarnitine, Sodium Symport (reversible)
   O-Propanoylcarnitine [extracellular] -> O-Propanoylcarnitine [cytoplasm]

4184. Transport of O-Propanoylcarnitine
   Sodium [cytoplasm] + O-Propanoylcarnitine [cytoplasm] + 2.36996 prot_Q3USA0 [cytoplasm] -> Sodium [extracellular] + O-Propanoylcarnitine [extracellular]
   Genes: Slc22a5

4185. Glucuronidated bile acid excretion (HCA-24G)
   ATP [cytoplasm] + H2O [cytoplasm] + Hyocholic acid-24glucuronide, HCA-24G [cytoplasm] + 0.643202 prot_Q9CVX4 [cytoplasm] -> ADP [cytoplasm] + H+ [cytoplasm] + Hyocholic acid-24glucuronide, HCA-24G [extracellular] + Orthophosphate [cytoplasm]
   Genes: Abcc3

4186. Glucuronidated bile acid excretion (HCA-24G)
   ATP [cytoplasm] + H2O [cytoplasm] + Hyocholic acid-24glucuronide, HCA-24G [cytoplasm] + 0.252748 prot_Q9JL39 [cytoplasm] -> ADP [cytoplasm] + H+ [cytoplasm] + Hyocholic acid-24glucuronide, HCA-24G [extracellular] + Orthophosphate [cytoplasm]
   Genes: Abcb11

4187. Glucuronidated bile acid excretion (HCA-24G)
   ATP [cytoplasm] + H2O [cytoplasm] + Hyocholic acid-24glucuronide, HCA-24G [cytoplasm] + 0.313668 prot_Q9JL42 [cytoplasm] -> ADP [cytoplasm] + H+ [cytoplasm] + Hyocholic acid-24glucuronide, HCA-24G [extracellular] + Orthophosphate [cytoplasm]
   Genes: Abcc2

4188. Glucuronidated bile acid excretion (HCA-24G)
   ATP [cytoplasm] + H2O [cytoplasm] + Hyocholic acid-24glucuronide, HCA-24G [cytoplasm] + 0.520854 prot_A0A0N4SWA2 [cytoplasm] -> ADP [cytoplasm] + H+ [cytoplasm] + Hyocholic acid-24glucuronide, HCA-24G [extracellular] + Orthophosphate [cytoplasm]
   Genes: Abcg2

4189. Glucuronidated Compound Transport (HCA-24G)
   Hyocholic acid-24glucuronide, HCA-24G [cytoplasm] -> Hyocholic acid-24glucuronide, HCA-24G [endoplasmic_reticulum]

4190. Glucuronidated Compound Transport (HCA-24G) (reversible)
   Hyocholic acid-24glucuronide, HCA-24G [endoplasmic_reticulum] -> Hyocholic acid-24glucuronide, HCA-24G [cytoplasm]

4191. Glucuronidated bile acid excretion (HCA-6G)
   ATP [cytoplasm] + H2O [cytoplasm] + Hyocholic acid-6glucuronide, HCA-6G [cytoplasm] + 0.643202 prot_Q9CVX4 [cytoplasm] -> ADP [cytoplasm] + H+ [cytoplasm] + Hyocholic acid-6glucuronide, HCA-6G [extracellular] + Orthophosphate [cytoplasm]
   Genes: Abcc3

4192. Glucuronidated bile acid excretion (HCA-6G)
   ATP [cytoplasm] + H2O [cytoplasm] + Hyocholic acid-6glucuronide, HCA-6G [cytoplasm] + 0.252748 prot_Q9JL39 [cytoplasm] -> ADP [cytoplasm] + H+ [cytoplasm] + Hyocholic acid-6glucuronide, HCA-6G [extracellular] + Orthophosphate [cytoplasm]
   Genes: Abcb11

4193. Glucuronidated bile acid excretion (HCA-6G)
   ATP [cytoplasm] + H2O [cytoplasm] + Hyocholic acid-6glucuronide, HCA-6G [cytoplasm] + 0.313668 prot_Q9JL42 [cytoplasm] -> ADP [cytoplasm] + H+ [cytoplasm] + Hyocholic acid-6glucuronide, HCA-6G [extracellular] + Orthophosphate [cytoplasm]
   Genes: Abcc2

4194. Glucuronidated bile acid excretion (HCA-6G)
   ATP [cytoplasm] + H2O [cytoplasm] + Hyocholic acid-6glucuronide, HCA-6G [cytoplasm] + 0.520854 prot_A0A0N4SWA2 [cytoplasm] -> ADP [cytoplasm] + H+ [cytoplasm] + Hyocholic acid-6glucuronide, HCA-6G [extracellular] + Orthophosphate [cytoplasm]
   Genes: Abcg2

4195. Glucuronidated Compound Transport (HCA-6G)
   Hyocholic acid-6glucuronide, HCA-6G [cytoplasm] -> Hyocholic acid-6glucuronide, HCA-6G [endoplasmic_reticulum]

4196. Glucuronidated Compound Transport (HCA-6G) (reversible)
   Hyocholic acid-6glucuronide, HCA-6G [endoplasmic_reticulum] -> Hyocholic acid-6glucuronide, HCA-6G [cytoplasm]

4197. Xenobiotic transport
   Umbelliferone [extracellular] -> Umbelliferone [cytoplasm]

4198. Xenobiotic transport (reversible)
   Umbelliferone [cytoplasm] -> Umbelliferone [extracellular]

4199. Homocysteine transport (extracellular)
   L-Homocysteine [extracellular] -> L-Homocysteine [cytoplasm]

4200. Homocysteine transport (extracellular) (reversible)
   L-Homocysteine [cytoplasm] -> L-Homocysteine [extracellular]

4201. Glucuronidated bile acid excretion (HDCA-24G)
   ATP [cytoplasm] + H2O [cytoplasm] + Hyodeoxycholic acid-24glucuronide, HDCA-24G [cytoplasm] + 0.643202 prot_Q9CVX4 [cytoplasm] -> ADP [cytoplasm] + H+ [cytoplasm] + Hyodeoxycholic acid-24glucuronide, HDCA-24G [extracellular] + Orthophosphate [cytoplasm]
   Genes: Abcc3

4202. Glucuronidated bile acid excretion (HDCA-24G)
   ATP [cytoplasm] + H2O [cytoplasm] + Hyodeoxycholic acid-24glucuronide, HDCA-24G [cytoplasm] + 0.252748 prot_Q9JL39 [cytoplasm] -> ADP [cytoplasm] + H+ [cytoplasm] + Hyodeoxycholic acid-24glucuronide, HDCA-24G [extracellular] + Orthophosphate [cytoplasm]
   Genes: Abcb11

4203. Glucuronidated bile acid excretion (HDCA-24G)
   ATP [cytoplasm] + H2O [cytoplasm] + Hyodeoxycholic acid-24glucuronide, HDCA-24G [cytoplasm] + 0.313668 prot_Q9JL42 [cytoplasm] -> ADP [cytoplasm] + H+ [cytoplasm] + Hyodeoxycholic acid-24glucuronide, HDCA-24G [extracellular] + Orthophosphate [cytoplasm]
   Genes: Abcc2

4204. Glucuronidated bile acid excretion (HDCA-24G)
   ATP [cytoplasm] + H2O [cytoplasm] + Hyodeoxycholic acid-24glucuronide, HDCA-24G [cytoplasm] + 0.520854 prot_A0A0N4SWA2 [cytoplasm] -> ADP [cytoplasm] + H+ [cytoplasm] + Hyodeoxycholic acid-24glucuronide, HDCA-24G [extracellular] + Orthophosphate [cytoplasm]
   Genes: Abcg2

4205. Glucuronidated Compound Transport (HDCA-24G)
   Hyodeoxycholic acid-24glucuronide, HDCA-24G [cytoplasm] -> Hyodeoxycholic acid-24glucuronide, HDCA-24G [endoplasmic_reticulum]

4206. Glucuronidated Compound Transport (HDCA-24G) (reversible)
   Hyodeoxycholic acid-24glucuronide, HDCA-24G [endoplasmic_reticulum] -> Hyodeoxycholic acid-24glucuronide, HDCA-24G [cytoplasm]

4207. Glucuronidated bile acid excretion (HDCA-6G)
   ATP [cytoplasm] + H2O [cytoplasm] + Hyodeoxycholic acid-6glucuronide, HDCA-6G [cytoplasm] + 0.643202 prot_Q9CVX4 [cytoplasm] -> ADP [cytoplasm] + H+ [cytoplasm] + Hyodeoxycholic acid-6glucuronide, HDCA-6G [extracellular] + Orthophosphate [cytoplasm]
   Genes: Abcc3

4208. Glucuronidated bile acid excretion (HDCA-6G)
   ATP [cytoplasm] + H2O [cytoplasm] + Hyodeoxycholic acid-6glucuronide, HDCA-6G [cytoplasm] + 0.252748 prot_Q9JL39 [cytoplasm] -> ADP [cytoplasm] + H+ [cytoplasm] + Hyodeoxycholic acid-6glucuronide, HDCA-6G [extracellular] + Orthophosphate [cytoplasm]
   Genes: Abcb11

4209. Glucuronidated bile acid excretion (HDCA-6G)
   ATP [cytoplasm] + H2O [cytoplasm] + Hyodeoxycholic acid-6glucuronide, HDCA-6G [cytoplasm] + 0.313668 prot_Q9JL42 [cytoplasm] -> ADP [cytoplasm] + H+ [cytoplasm] + Hyodeoxycholic acid-6glucuronide, HDCA-6G [extracellular] + Orthophosphate [cytoplasm]
   Genes: Abcc2

4210. Glucuronidated bile acid excretion (HDCA-6G)
   ATP [cytoplasm] + H2O [cytoplasm] + Hyodeoxycholic acid-6glucuronide, HDCA-6G [cytoplasm] + 0.520854 prot_A0A0N4SWA2 [cytoplasm] -> ADP [cytoplasm] + H+ [cytoplasm] + Hyodeoxycholic acid-6glucuronide, HDCA-6G [extracellular] + Orthophosphate [cytoplasm]
   Genes: Abcg2

4211. Glucuronidated Compound Transport (HDCA-6G)
   Hyodeoxycholic acid-6glucuronide, HDCA-6G [cytoplasm] -> Hyodeoxycholic acid-6glucuronide, HDCA-6G [endoplasmic_reticulum]

4212. Glucuronidated Compound Transport (HDCA-6G) (reversible)
   Hyodeoxycholic acid-6glucuronide, HDCA-6G [endoplasmic_reticulum] -> Hyodeoxycholic acid-6glucuronide, HDCA-6G [cytoplasm]

4213. Transport of Palmitoleoyl-Carnitine
   Palmitoleoyl-Carnitine [cytoplasm] + Sodium [cytoplasm] + 4.6551 prot_Q3USA0 [cytoplasm] -> Palmitoleoyl-Carnitine [extracellular] + Sodium [extracellular]
   Genes: Slc22a5

4214. Transport of Palmitoleoyl-Carnitine
   Palmitoleoyl-Carnitine [extracellular] -> Palmitoleoyl-Carnitine [cytoplasm]

4215. Transport of Palmitoleoyl-Carnitine (reversible)
   Palmitoleoyl-Carnitine [cytoplasm] -> Palmitoleoyl-Carnitine [extracellular]

4216. Passive Diffusion into Extracellular Space
   Trans-Hexadec-2-Enoyl Carnitine [cytoplasm] -> Trans-Hexadec-2-Enoyl Carnitine [extracellular]

4217. Uptake via Octn2 Transporter into Extracellular Space
   Trans-Hexadec-2-Enoyl Carnitine [extracellular] + Sodium [extracellular] + 5.04035 prot_Q3USA0 [cytoplasm] -> Trans-Hexadec-2-Enoyl Carnitine [cytoplasm] + Sodium [cytoplasm]
   Genes: Slc22a5

4218. Uptake via Octn2 Transporter into Extracellular Space
   Trans-Hexadec-2-Enoyl Carnitine [extracellular] + Sodium [extracellular] + 3.31259 prot_Q3UFR4 [cytoplasm] -> Trans-Hexadec-2-Enoyl Carnitine [cytoplasm] + Sodium [cytoplasm]
   Genes: Slc1a5

4219. Passive Diffusion into Extracellular Space (reversible)
   Trans-Hexadec-2-Enoyl Carnitine [extracellular] -> Trans-Hexadec-2-Enoyl Carnitine [cytoplasm]

4220. Hydroxylated estrogen derivative transport
   4-Hydroxyestradiol [cytoplasm] -> 4-Hydroxyestradiol [extracellular]

4221. Hydroxylated estrogen derivative transport (reversible)
   4-Hydroxyestradiol [extracellular] -> 4-Hydroxyestradiol [cytoplasm]

4222. Fatty acid transport via diffusion
   Cerotic Acid [extracellular] -> Cerotic Acid [cytoplasm]

4223. Fatty acid transport via diffusion (reversible)
   Cerotic Acid [cytoplasm] -> Cerotic Acid [extracellular]

4224. HMR 0343
   ATP [cytoplasm] + H2O [cytoplasm] + Cerotic Acid [cytoplasm] + 97.5793 prot_Q8BPY1 [cytoplasm] -> ADP [cytoplasm] + H+ [cytoplasm] + Cerotic Acid [extracellular] + Orthophosphate [cytoplasm]
   Genes: Abca1

4225. Transport of Hexadecanediocacid by FATP
   ATP [cytoplasm] + H2O [cytoplasm] + Hexadecanediocacid [cytoplasm] -> ADP [cytoplasm] + H+ [cytoplasm] + Hexadecanediocacid [extracellular] + Orthophosphate [cytoplasm]

4226. Transport of Hexadecanediocacid by Diffusion (reversible)
   Hexadecanediocacid [extracellular] -> Hexadecanediocacid [cytoplasm]

4227. Transport of Hexadecanediocacid by Diffusion
   Hexadecanediocacid [cytoplasm] -> Hexadecanediocacid [extracellular]

4228. Transport of Homogentisate
   Homogentisate [cytoplasm] -> Homogentisate [extracellular]

4229. Transport of Homogentisate (reversible)
   Homogentisate [extracellular] -> Homogentisate [cytoplasm]

4230. Transport of HisArgCys, Extracellular
   H+ [extracellular] + Histidyl-Arginyl-Cysteine [extracellular] + 3.30134 prot_Q14BA3 [cytoplasm] -> H+ [cytoplasm] + Histidyl-Arginyl-Cysteine [cytoplasm]
   Genes: Slc15a1

4231. Transport of HisArgCys, Extracellular (reversible)
   H+ [cytoplasm] + Histidyl-Arginyl-Cysteine [cytoplasm] + 3.30134 prot_Q14BA3 [cytoplasm] -> H+ [extracellular] + Histidyl-Arginyl-Cysteine [extracellular]
   Genes: Slc15a1

4232. Transport of HisArgCys, Extracellular
   H+ [extracellular] + Histidyl-Arginyl-Cysteine [extracellular] + 0.266543 prot_Q8VEK9 [cytoplasm] -> H+ [cytoplasm] + Histidyl-Arginyl-Cysteine [cytoplasm]
   Genes: Slc15a2

4233. Transport of HisArgCys, Extracellular (reversible)
   H+ [cytoplasm] + Histidyl-Arginyl-Cysteine [cytoplasm] + 0.266543 prot_Q8VEK9 [cytoplasm] -> H+ [extracellular] + Histidyl-Arginyl-Cysteine [extracellular]
   Genes: Slc15a2

4234. Transport of HisArgSer, Extracellular
   H+ [extracellular] + Histidyl-Arginyl-Serine [extracellular] + 3.44971 prot_Q14BA3 [cytoplasm] -> H+ [cytoplasm] + Histidyl-Arginyl-Serine [cytoplasm]
   Genes: Slc15a1

4235. Transport of HisArgSer, Extracellular (reversible)
   H+ [cytoplasm] + Histidyl-Arginyl-Serine [cytoplasm] + 3.44971 prot_Q14BA3 [cytoplasm] -> H+ [extracellular] + Histidyl-Arginyl-Serine [extracellular]
   Genes: Slc15a1

4236. Transport of HisArgSer, Extracellular
   H+ [extracellular] + Histidyl-Arginyl-Serine [extracellular] + 0.429441 prot_Q8VEK9 [cytoplasm] -> H+ [cytoplasm] + Histidyl-Arginyl-Serine [cytoplasm]
   Genes: Slc15a2

4237. Transport of HisArgSer, Extracellular (reversible)
   H+ [cytoplasm] + Histidyl-Arginyl-Serine [cytoplasm] + 0.429441 prot_Q8VEK9 [cytoplasm] -> H+ [extracellular] + Histidyl-Arginyl-Serine [extracellular]
   Genes: Slc15a2

4238. Transport of HisAsp, Extracellular
   H+ [extracellular] + Histidyl-Aspartate [extracellular] + 2.43104 prot_Q14BA3 [cytoplasm] -> H+ [cytoplasm] + Histidyl-Aspartate [cytoplasm]
   Genes: Slc15a1

4239. Transport of HisAsp, Extracellular (reversible)
   H+ [cytoplasm] + Histidyl-Aspartate [cytoplasm] + 2.43104 prot_Q14BA3 [cytoplasm] -> H+ [extracellular] + Histidyl-Aspartate [extracellular]
   Genes: Slc15a1

4240. Transport of HisAsp, Extracellular
   H+ [extracellular] + Histidyl-Aspartate [extracellular] + 0.165364 prot_Q8VEK9 [cytoplasm] -> H+ [cytoplasm] + Histidyl-Aspartate [cytoplasm]
   Genes: Slc15a2

4241. Transport of HisAsp, Extracellular (reversible)
   H+ [cytoplasm] + Histidyl-Aspartate [cytoplasm] + 0.165364 prot_Q8VEK9 [cytoplasm] -> H+ [extracellular] + Histidyl-Aspartate [extracellular]
   Genes: Slc15a2

4242. Transport of HisCysCys, Extracellular
   H+ [extracellular] + Histidyl-Cystyl-Cysteine [extracellular] + 2.35179 prot_Q14BA3 [cytoplasm] -> H+ [cytoplasm] + Histidyl-Cystyl-Cysteine [cytoplasm]
   Genes: Slc15a1

4243. Transport of HisCysCys, Extracellular (reversible)
   H+ [cytoplasm] + Histidyl-Cystyl-Cysteine [cytoplasm] + 2.35179 prot_Q14BA3 [cytoplasm] -> H+ [extracellular] + Histidyl-Cystyl-Cysteine [extracellular]
   Genes: Slc15a1

4244. Transport of HisCysCys, Extracellular
   H+ [extracellular] + Histidyl-Cystyl-Cysteine [extracellular] + 0.812818 prot_Q8VEK9 [cytoplasm] -> H+ [cytoplasm] + Histidyl-Cystyl-Cysteine [cytoplasm]
   Genes: Slc15a2

4245. Transport of HisCysCys, Extracellular (reversible)
   H+ [cytoplasm] + Histidyl-Cystyl-Cysteine [cytoplasm] + 0.812818 prot_Q8VEK9 [cytoplasm] -> H+ [extracellular] + Histidyl-Cystyl-Cysteine [extracellular]
   Genes: Slc15a2

4246. Transport of HisGlnAla, Extracellular
   H+ [extracellular] + Histidyl-Glutaminyl-Alanine [extracellular] + 2.42896 prot_Q14BA3 [cytoplasm] -> H+ [cytoplasm] + Histidyl-Glutaminyl-Alanine [cytoplasm]
   Genes: Slc15a1

4247. Transport of HisGlnAla, Extracellular (reversible)
   H+ [cytoplasm] + Histidyl-Glutaminyl-Alanine [cytoplasm] + 2.42896 prot_Q14BA3 [cytoplasm] -> H+ [extracellular] + Histidyl-Glutaminyl-Alanine [extracellular]
   Genes: Slc15a1

4248. Transport of HisGlnAla, Extracellular
   H+ [extracellular] + Histidyl-Glutaminyl-Alanine [extracellular] + 0.191093 prot_Q8VEK9 [cytoplasm] -> H+ [cytoplasm] + Histidyl-Glutaminyl-Alanine [cytoplasm]
   Genes: Slc15a2

4249. Transport of HisGlnAla, Extracellular (reversible)
   H+ [cytoplasm] + Histidyl-Glutaminyl-Alanine [cytoplasm] + 0.191093 prot_Q8VEK9 [cytoplasm] -> H+ [extracellular] + Histidyl-Glutaminyl-Alanine [extracellular]
   Genes: Slc15a2

4250. Transport of HisGluGln, Extracellular
   H+ [extracellular] + Histidyl-Glutamyl-Glutamine [extracellular] + 2.76045 prot_Q14BA3 [cytoplasm] -> H+ [cytoplasm] + Histidyl-Glutamyl-Glutamine [cytoplasm]
   Genes: Slc15a1

4251. Transport of HisGluGln, Extracellular (reversible)
   H+ [cytoplasm] + Histidyl-Glutamyl-Glutamine [cytoplasm] + 2.76045 prot_Q14BA3 [cytoplasm] -> H+ [extracellular] + Histidyl-Glutamyl-Glutamine [extracellular]
   Genes: Slc15a1

4252. Transport of HisGluGln, Extracellular
   H+ [extracellular] + Histidyl-Glutamyl-Glutamine [extracellular] + 0.187435 prot_Q8VEK9 [cytoplasm] -> H+ [cytoplasm] + Histidyl-Glutamyl-Glutamine [cytoplasm]
   Genes: Slc15a2

4253. Transport of HisGluGln, Extracellular (reversible)
   H+ [cytoplasm] + Histidyl-Glutamyl-Glutamine [cytoplasm] + 0.187435 prot_Q8VEK9 [cytoplasm] -> H+ [extracellular] + Histidyl-Glutamyl-Glutamine [extracellular]
   Genes: Slc15a2

4254. Transport of HisGlu, Extracellular
   H+ [extracellular] + Histidyl-Glutamate [extracellular] + 2.35179 prot_Q14BA3 [cytoplasm] -> H+ [cytoplasm] + Histidyl-Glutamate [cytoplasm]
   Genes: Slc15a1

4255. Transport of HisGlu, Extracellular (reversible)
   H+ [cytoplasm] + Histidyl-Glutamate [cytoplasm] + 2.35179 prot_Q14BA3 [cytoplasm] -> H+ [extracellular] + Histidyl-Glutamate [extracellular]
   Genes: Slc15a1

4256. Transport of HisGlu, Extracellular
   H+ [extracellular] + Histidyl-Glutamate [extracellular] + 0.812818 prot_Q8VEK9 [cytoplasm] -> H+ [cytoplasm] + Histidyl-Glutamate [cytoplasm]
   Genes: Slc15a2

4257. Transport of HisGlu, Extracellular (reversible)
   H+ [cytoplasm] + Histidyl-Glutamate [cytoplasm] + 0.812818 prot_Q8VEK9 [cytoplasm] -> H+ [extracellular] + Histidyl-Glutamate [extracellular]
   Genes: Slc15a2

4258. Transport of HisGlyLys, Extracellular
   H+ [extracellular] + Histidyl-Lysyl-Lysine [extracellular] + 3.02691 prot_Q14BA3 [cytoplasm] -> H+ [cytoplasm] + Histidyl-Lysyl-Lysine [cytoplasm]
   Genes: Slc15a1

4259. Transport of HisGlyLys, Extracellular (reversible)
   H+ [cytoplasm] + Histidyl-Lysyl-Lysine [cytoplasm] + 3.02691 prot_Q14BA3 [cytoplasm] -> H+ [extracellular] + Histidyl-Lysyl-Lysine [extracellular]
   Genes: Slc15a1

4260. Transport of HisGlyLys, Extracellular
   H+ [extracellular] + Histidyl-Lysyl-Lysine [extracellular] + 0.274978 prot_Q8VEK9 [cytoplasm] -> H+ [cytoplasm] + Histidyl-Lysyl-Lysine [cytoplasm]
   Genes: Slc15a2

4261. Transport of HisGlyLys, Extracellular (reversible)
   H+ [cytoplasm] + Histidyl-Lysyl-Lysine [cytoplasm] + 0.274978 prot_Q8VEK9 [cytoplasm] -> H+ [extracellular] + Histidyl-Lysyl-Lysine [extracellular]
   Genes: Slc15a2

4262. Transport of HisHisLys, Extracellular
   H+ [extracellular] + Histidyl-Histidyl-Lysine [extracellular] + 3.79509 prot_Q14BA3 [cytoplasm] -> H+ [cytoplasm] + Histidyl-Histidyl-Lysine [cytoplasm]
   Genes: Slc15a1

4263. Transport of HisHisLys, Extracellular (reversible)
   H+ [cytoplasm] + Histidyl-Histidyl-Lysine [cytoplasm] + 3.79509 prot_Q14BA3 [cytoplasm] -> H+ [extracellular] + Histidyl-Histidyl-Lysine [extracellular]
   Genes: Slc15a1

4264. Transport of HisHisLys, Extracellular
   H+ [extracellular] + Histidyl-Histidyl-Lysine [extracellular] + 0.210908 prot_Q8VEK9 [cytoplasm] -> H+ [cytoplasm] + Histidyl-Histidyl-Lysine [cytoplasm]
   Genes: Slc15a2

4265. Transport of HisHisLys, Extracellular (reversible)
   H+ [cytoplasm] + Histidyl-Histidyl-Lysine [cytoplasm] + 0.210908 prot_Q8VEK9 [cytoplasm] -> H+ [extracellular] + Histidyl-Histidyl-Lysine [extracellular]
   Genes: Slc15a2

4266. Transport of HisLysAla, Extracellular
   H+ [extracellular] + Histidyl-Lysyl-Alanine [extracellular] + 2.9724 prot_Q14BA3 [cytoplasm] -> H+ [cytoplasm] + Histidyl-Lysyl-Alanine [cytoplasm]
   Genes: Slc15a1

4267. Transport of HisLysAla, Extracellular (reversible)
   H+ [cytoplasm] + Histidyl-Lysyl-Alanine [cytoplasm] + 2.9724 prot_Q14BA3 [cytoplasm] -> H+ [extracellular] + Histidyl-Lysyl-Alanine [extracellular]
   Genes: Slc15a1

4268. Transport of HisLysAla, Extracellular
   H+ [extracellular] + Histidyl-Lysyl-Alanine [extracellular] + 0.277141 prot_Q8VEK9 [cytoplasm] -> H+ [cytoplasm] + Histidyl-Lysyl-Alanine [cytoplasm]
   Genes: Slc15a2

4269. Transport of HisLysAla, Extracellular (reversible)
   H+ [cytoplasm] + Histidyl-Lysyl-Alanine [cytoplasm] + 0.277141 prot_Q8VEK9 [cytoplasm] -> H+ [extracellular] + Histidyl-Lysyl-Alanine [extracellular]
   Genes: Slc15a2

4270. Transport of HisLysGlu, Extracellular
   H+ [extracellular] + Histidyl-Lysyl-Glutamate [extracellular] + 2.35179 prot_Q14BA3 [cytoplasm] -> H+ [cytoplasm] + Histidyl-Lysyl-Glutamate [cytoplasm]
   Genes: Slc15a1

4271. Transport of HisLysGlu, Extracellular (reversible)
   H+ [cytoplasm] + Histidyl-Lysyl-Glutamate [cytoplasm] + 2.35179 prot_Q14BA3 [cytoplasm] -> H+ [extracellular] + Histidyl-Lysyl-Glutamate [extracellular]
   Genes: Slc15a1

4272. Transport of HisLysGlu, Extracellular
   H+ [extracellular] + Histidyl-Lysyl-Glutamate [extracellular] + 0.812818 prot_Q8VEK9 [cytoplasm] -> H+ [cytoplasm] + Histidyl-Lysyl-Glutamate [cytoplasm]
   Genes: Slc15a2

4273. Transport of HisLysGlu, Extracellular (reversible)
   H+ [cytoplasm] + Histidyl-Lysyl-Glutamate [cytoplasm] + 0.812818 prot_Q8VEK9 [cytoplasm] -> H+ [extracellular] + Histidyl-Lysyl-Glutamate [extracellular]
   Genes: Slc15a2

4274. Transport of HisLysIle, Extracellular
   H+ [extracellular] + Histidyl-Lysyl-Isoleucine [extracellular] + 3.51766 prot_Q14BA3 [cytoplasm] -> H+ [cytoplasm] + Histidyl-Lysyl-Isoleucine [cytoplasm]
   Genes: Slc15a1

4275. Transport of HisLysIle, Extracellular (reversible)
   H+ [cytoplasm] + Histidyl-Lysyl-Isoleucine [cytoplasm] + 3.51766 prot_Q14BA3 [cytoplasm] -> H+ [extracellular] + Histidyl-Lysyl-Isoleucine [extracellular]
   Genes: Slc15a1

4276. Transport of HisLysIle, Extracellular
   H+ [extracellular] + Histidyl-Lysyl-Isoleucine [extracellular] + 0.400078 prot_Q8VEK9 [cytoplasm] -> H+ [cytoplasm] + Histidyl-Lysyl-Isoleucine [cytoplasm]
   Genes: Slc15a2

4277. Transport of HisLysIle, Extracellular (reversible)
   H+ [cytoplasm] + Histidyl-Lysyl-Isoleucine [cytoplasm] + 0.400078 prot_Q8VEK9 [cytoplasm] -> H+ [extracellular] + Histidyl-Lysyl-Isoleucine [extracellular]
   Genes: Slc15a2

4278. Transport of HisLysThr, Extracellular
   H+ [extracellular] + Histidyl-Lysyl-Threonine [extracellular] + 3.38145 prot_Q14BA3 [cytoplasm] -> H+ [cytoplasm] + Histidyl-Lysyl-Threonine [cytoplasm]
   Genes: Slc15a1

4279. Transport of HisLysThr, Extracellular (reversible)
   H+ [cytoplasm] + Histidyl-Lysyl-Threonine [cytoplasm] + 3.38145 prot_Q14BA3 [cytoplasm] -> H+ [extracellular] + Histidyl-Lysyl-Threonine [extracellular]
   Genes: Slc15a1

4280. Transport of HisLysThr, Extracellular
   H+ [extracellular] + Histidyl-Lysyl-Threonine [extracellular] + 0.387819 prot_Q8VEK9 [cytoplasm] -> H+ [cytoplasm] + Histidyl-Lysyl-Threonine [cytoplasm]
   Genes: Slc15a2

4281. Transport of HisLysThr, Extracellular (reversible)
   H+ [cytoplasm] + Histidyl-Lysyl-Threonine [cytoplasm] + 0.387819 prot_Q8VEK9 [cytoplasm] -> H+ [extracellular] + Histidyl-Lysyl-Threonine [extracellular]
   Genes: Slc15a2

4282. Transport of HisLysVal, Extracellular
   H+ [extracellular] + Histidyl-Lysyl-Valine [extracellular] + 3.47913 prot_Q14BA3 [cytoplasm] -> H+ [cytoplasm] + Histidyl-Lysyl-Valine [cytoplasm]
   Genes: Slc15a1

4283. Transport of HisLysVal, Extracellular (reversible)
   H+ [cytoplasm] + Histidyl-Lysyl-Valine [cytoplasm] + 3.47913 prot_Q14BA3 [cytoplasm] -> H+ [extracellular] + Histidyl-Lysyl-Valine [extracellular]
   Genes: Slc15a1

4284. Transport of HisLysVal, Extracellular
   H+ [extracellular] + Histidyl-Lysyl-Valine [extracellular] + 0.33198 prot_Q8VEK9 [cytoplasm] -> H+ [cytoplasm] + Histidyl-Lysyl-Valine [cytoplasm]
   Genes: Slc15a2

4285. Transport of HisLysVal, Extracellular (reversible)
   H+ [cytoplasm] + Histidyl-Lysyl-Valine [cytoplasm] + 0.33198 prot_Q8VEK9 [cytoplasm] -> H+ [extracellular] + Histidyl-Lysyl-Valine [extracellular]
   Genes: Slc15a2

4286. Transport of HisMetGln, Extracellular
   H+ [extracellular] + Histidyl-Methionyl-Glutamine [extracellular] + 2.32226 prot_Q14BA3 [cytoplasm] -> H+ [cytoplasm] + Histidyl-Methionyl-Glutamine [cytoplasm]
   Genes: Slc15a1

4287. Transport of HisMetGln, Extracellular (reversible)
   H+ [cytoplasm] + Histidyl-Methionyl-Glutamine [cytoplasm] + 2.32226 prot_Q14BA3 [cytoplasm] -> H+ [extracellular] + Histidyl-Methionyl-Glutamine [extracellular]
   Genes: Slc15a1

4288. Transport of HisMetGln, Extracellular
   H+ [extracellular] + Histidyl-Methionyl-Glutamine [extracellular] + 0.154651 prot_Q8VEK9 [cytoplasm] -> H+ [cytoplasm] + Histidyl-Methionyl-Glutamine [cytoplasm]
   Genes: Slc15a2

4289. Transport of HisMetGln, Extracellular (reversible)
   H+ [cytoplasm] + Histidyl-Methionyl-Glutamine [cytoplasm] + 0.154651 prot_Q8VEK9 [cytoplasm] -> H+ [extracellular] + Histidyl-Methionyl-Glutamine [extracellular]
   Genes: Slc15a2

4290. Transport of HisMet, Extracellular
   H+ [extracellular] + Histidyl-Methionine [extracellular] + 2.27678 prot_Q14BA3 [cytoplasm] -> H+ [cytoplasm] + Histidyl-Methionine [cytoplasm]
   Genes: Slc15a1

4291. Transport of HisMet, Extracellular (reversible)
   H+ [cytoplasm] + Histidyl-Methionine [cytoplasm] + 2.27678 prot_Q14BA3 [cytoplasm] -> H+ [extracellular] + Histidyl-Methionine [extracellular]
   Genes: Slc15a1

4292. Transport of HisMet, Extracellular
   H+ [extracellular] + Histidyl-Methionine [extracellular] + 0.132659 prot_Q8VEK9 [cytoplasm] -> H+ [cytoplasm] + Histidyl-Methionine [cytoplasm]
   Genes: Slc15a2

4293. Transport of HisMet, Extracellular (reversible)
   H+ [cytoplasm] + Histidyl-Methionine [cytoplasm] + 0.132659 prot_Q8VEK9 [cytoplasm] -> H+ [extracellular] + Histidyl-Methionine [extracellular]
   Genes: Slc15a2

4294. Transport of HisPheArg, Extracellular
   H+ [extracellular] + Histidyl-Phenylalanyl-Arginine [extracellular] + 1.87094 prot_Q14BA3 [cytoplasm] -> H+ [cytoplasm] + Histidyl-Phenylalanyl-Arginine [cytoplasm]
   Genes: Slc15a1

4295. Transport of HisPheArg, Extracellular (reversible)
   H+ [cytoplasm] + Histidyl-Phenylalanyl-Arginine [cytoplasm] + 1.87094 prot_Q14BA3 [cytoplasm] -> H+ [extracellular] + Histidyl-Phenylalanyl-Arginine [extracellular]
   Genes: Slc15a1

4296. Transport of HisPheArg, Extracellular
   H+ [extracellular] + Histidyl-Phenylalanyl-Arginine [extracellular] + 0.133656 prot_Q8VEK9 [cytoplasm] -> H+ [cytoplasm] + Histidyl-Phenylalanyl-Arginine [cytoplasm]
   Genes: Slc15a2

4297. Transport of HisPheArg, Extracellular (reversible)
   H+ [cytoplasm] + Histidyl-Phenylalanyl-Arginine [cytoplasm] + 0.133656 prot_Q8VEK9 [cytoplasm] -> H+ [extracellular] + Histidyl-Phenylalanyl-Arginine [extracellular]
   Genes: Slc15a2

4298. Transport of HisProLys, Extracellular
   H+ [extracellular] + Histidyl-Prolyl-Lysine [extracellular] + 3.37126 prot_Q14BA3 [cytoplasm] -> H+ [cytoplasm] + Histidyl-Prolyl-Lysine [cytoplasm]
   Genes: Slc15a1

4299. Transport of HisProLys, Extracellular (reversible)
   H+ [cytoplasm] + Histidyl-Prolyl-Lysine [cytoplasm] + 3.37126 prot_Q14BA3 [cytoplasm] -> H+ [extracellular] + Histidyl-Prolyl-Lysine [extracellular]
   Genes: Slc15a1

4300. Transport of HisProLys, Extracellular
   H+ [extracellular] + Histidyl-Prolyl-Lysine [extracellular] + 0.206331 prot_Q8VEK9 [cytoplasm] -> H+ [cytoplasm] + Histidyl-Prolyl-Lysine [cytoplasm]
   Genes: Slc15a2

4301. Transport of HisProLys, Extracellular (reversible)
   H+ [cytoplasm] + Histidyl-Prolyl-Lysine [cytoplasm] + 0.206331 prot_Q8VEK9 [cytoplasm] -> H+ [extracellular] + Histidyl-Prolyl-Lysine [extracellular]
   Genes: Slc15a2

4302. Transport of HisTrpHis, Extracellular
   H+ [extracellular] + Histidyl-Tryptophanyl-Histidine [extracellular] + 5.61798 prot_Q14BA3 [cytoplasm] -> H+ [cytoplasm] + Histidyl-Tryptophanyl-Histidine [cytoplasm]
   Genes: Slc15a1

4303. Transport of HisTrpHis, Extracellular (reversible)
   H+ [cytoplasm] + Histidyl-Tryptophanyl-Histidine [cytoplasm] + 5.61798 prot_Q14BA3 [cytoplasm] -> H+ [extracellular] + Histidyl-Tryptophanyl-Histidine [extracellular]
   Genes: Slc15a1

4304. Transport of HisTrpHis, Extracellular
   H+ [extracellular] + Histidyl-Tryptophanyl-Histidine [extracellular] + 0.42283 prot_Q8VEK9 [cytoplasm] -> H+ [cytoplasm] + Histidyl-Tryptophanyl-Histidine [cytoplasm]
   Genes: Slc15a2

4305. Transport of HisTrpHis, Extracellular (reversible)
   H+ [cytoplasm] + Histidyl-Tryptophanyl-Histidine [cytoplasm] + 0.42283 prot_Q8VEK9 [cytoplasm] -> H+ [extracellular] + Histidyl-Tryptophanyl-Histidine [extracellular]
   Genes: Slc15a2

4306. Transport of Homocitrulline
   Homocitrulline [cytoplasm] -> Homocitrulline [extracellular]

4307. Transport of Homocitrulline (reversible)
   Homocitrulline [extracellular] -> Homocitrulline [cytoplasm]

4308. HMR 0019
   0.0001 Pooled cholesterol ester [extracellular] + 0.561866 prot_F7C5U2 [cytoplasm] -> 0.0001 Pooled cholesterol ester [lysosome]
   Genes: Scarb1

4309. HMR 0164
   Valeric Acid [extracellular] + 5.08536 prot_E9Q9W4 [cytoplasm] -> Valeric Acid [cytoplasm]
   Genes: Slc27a6

4310. HMR 0164 (reversible)
   Valeric Acid [cytoplasm] + 5.08536 prot_E9Q9W4 [cytoplasm] -> Valeric Acid [extracellular]
   Genes: Slc27a6

4311. HMR 0164
   Valeric Acid [extracellular] + 2.97596 prot_Q91VE0 [cytoplasm] -> Valeric Acid [cytoplasm]
   Genes: Slc27a4

4312. HMR 0164 (reversible)
   Valeric Acid [cytoplasm] + 2.97596 prot_Q91VE0 [cytoplasm] -> Valeric Acid [extracellular]
   Genes: Slc27a4

4313. HMR 0164
   Valeric Acid [extracellular] + 48.6565 prot_P51162 [cytoplasm] -> Valeric Acid [cytoplasm]
   Genes: Fabp6

4314. HMR 0164 (reversible)
   Valeric Acid [cytoplasm] + 48.6565 prot_P51162 [cytoplasm] -> Valeric Acid [extracellular]
   Genes: Fabp6

4315. HMR 0164
   Valeric Acid [extracellular] + 1.01493 prot_Q542H7 [cytoplasm] -> Valeric Acid [cytoplasm]
   Genes: Fabp4

4316. HMR 0164 (reversible)
   Valeric Acid [cytoplasm] + 1.01493 prot_Q542H7 [cytoplasm] -> Valeric Acid [extracellular]
   Genes: Fabp4

4317. HMR 0164
   Valeric Acid [extracellular] + 35.6164 prot_Q9DAK4 [cytoplasm] -> Valeric Acid [cytoplasm]
   Genes: Fabp12

4318. HMR 0164 (reversible)
   Valeric Acid [cytoplasm] + 35.6164 prot_Q9DAK4 [cytoplasm] -> Valeric Acid [extracellular]
   Genes: Fabp12

4319. HMR 0164
   Valeric Acid [extracellular] + 0.105804 prot_A0A0A6YXB9 [cytoplasm] -> Valeric Acid [cytoplasm]
   Genes: Fabp9

4320. HMR 0164 (reversible)
   Valeric Acid [cytoplasm] + 0.105804 prot_A0A0A6YXB9 [cytoplasm] -> Valeric Acid [extracellular]
   Genes: Fabp9

4321. HMR 0164
   Valeric Acid [extracellular] + 63.2318 prot_Q5EBJ0 [cytoplasm] -> Valeric Acid [cytoplasm]
   Genes: Fabp3

4322. HMR 0164 (reversible)
   Valeric Acid [cytoplasm] + 63.2318 prot_Q5EBJ0 [cytoplasm] -> Valeric Acid [extracellular]
   Genes: Fabp3

4323. HMR 0164
   Valeric Acid [extracellular] + 532.612 prot_Q3TN26 [cytoplasm] -> Valeric Acid [cytoplasm]
   Genes: Slc27a1

4324. HMR 0164 (reversible)
   Valeric Acid [cytoplasm] + 532.612 prot_Q3TN26 [cytoplasm] -> Valeric Acid [extracellular]
   Genes: Slc27a1

4325. HMR 0164
   Valeric Acid [extracellular] + 78.2964 prot_A0A0G2JFB7 [cytoplasm] -> Valeric Acid [cytoplasm]
   Genes: Cd36

4326. HMR 0164 (reversible)
   Valeric Acid [cytoplasm] + 78.2964 prot_A0A0G2JFB7 [cytoplasm] -> Valeric Acid [extracellular]
   Genes: Cd36

4327. HMR 0164
   Valeric Acid [extracellular] + 30.0802 prot_O88561 [cytoplasm] -> Valeric Acid [cytoplasm]
   Genes: Slc27a3

4328. HMR 0164 (reversible)
   Valeric Acid [cytoplasm] + 30.0802 prot_O88561 [cytoplasm] -> Valeric Acid [extracellular]
   Genes: Slc27a3

4329. HMR 0164
   Valeric Acid [extracellular] + 0.0174222 prot_P55050 [cytoplasm] -> Valeric Acid [cytoplasm]
   Genes: Fabp2

4330. HMR 0164 (reversible)
   Valeric Acid [cytoplasm] + 0.0174222 prot_P55050 [cytoplasm] -> Valeric Acid [extracellular]
   Genes: Fabp2

4331. HMR 0164
   Valeric Acid [extracellular] + 23.6393 prot_P12710 [cytoplasm] -> Valeric Acid [cytoplasm]
   Genes: Fabp1

4332. HMR 0164 (reversible)
   Valeric Acid [cytoplasm] + 23.6393 prot_P12710 [cytoplasm] -> Valeric Acid [extracellular]
   Genes: Fabp1

4333. HMR 0164
   Valeric Acid [extracellular] + 40.934 prot_E9Q0H6 [cytoplasm] -> Valeric Acid [cytoplasm]
   Genes: Fabp7

4334. HMR 0164 (reversible)
   Valeric Acid [cytoplasm] + 40.934 prot_E9Q0H6 [cytoplasm] -> Valeric Acid [extracellular]
   Genes: Fabp7

4335. HMR 0164
   Valeric Acid [extracellular] + 32.7138 prot_Q3TLH6 [cytoplasm] -> Valeric Acid [cytoplasm]
   Genes: Fabp5

4336. HMR 0164 (reversible)
   Valeric Acid [cytoplasm] + 32.7138 prot_Q3TLH6 [cytoplasm] -> Valeric Acid [extracellular]
   Genes: Fabp5

4337. HMR 0167
   Caproic Acid [extracellular] + 4.37955 prot_E9Q9W4 [cytoplasm] -> Caproic Acid [cytoplasm]
   Genes: Slc27a6

4338. HMR 0167 (reversible)
   Caproic Acid [cytoplasm] + 4.37955 prot_E9Q9W4 [cytoplasm] -> Caproic Acid [extracellular]
   Genes: Slc27a6

4339. HMR 0167
   Caproic Acid [extracellular] + 2.61448 prot_Q91VE0 [cytoplasm] -> Caproic Acid [cytoplasm]
   Genes: Slc27a4

4340. HMR 0167 (reversible)
   Caproic Acid [cytoplasm] + 2.61448 prot_Q91VE0 [cytoplasm] -> Caproic Acid [extracellular]
   Genes: Slc27a4

4341. HMR 0167
   Caproic Acid [extracellular] + 43.2211 prot_P51162 [cytoplasm] -> Caproic Acid [cytoplasm]
   Genes: Fabp6

4342. HMR 0167 (reversible)
   Caproic Acid [cytoplasm] + 43.2211 prot_P51162 [cytoplasm] -> Caproic Acid [extracellular]
   Genes: Fabp6

4343. HMR 0167
   Caproic Acid [extracellular] + 0.879766 prot_Q542H7 [cytoplasm] -> Caproic Acid [cytoplasm]
   Genes: Fabp4

4344. HMR 0167 (reversible)
   Caproic Acid [cytoplasm] + 0.879766 prot_Q542H7 [cytoplasm] -> Caproic Acid [extracellular]
   Genes: Fabp4

4345. HMR 0167
   Caproic Acid [extracellular] + 27.8874 prot_Q9DAK4 [cytoplasm] -> Caproic Acid [cytoplasm]
   Genes: Fabp12

4346. HMR 0167 (reversible)
   Caproic Acid [cytoplasm] + 27.8874 prot_Q9DAK4 [cytoplasm] -> Caproic Acid [extracellular]
   Genes: Fabp12

4347. HMR 0167
   Caproic Acid [extracellular] + 0.0898919 prot_A0A0A6YXB9 [cytoplasm] -> Caproic Acid [cytoplasm]
   Genes: Fabp9

4348. HMR 0167 (reversible)
   Caproic Acid [cytoplasm] + 0.0898919 prot_A0A0A6YXB9 [cytoplasm] -> Caproic Acid [extracellular]
   Genes: Fabp9

4349. HMR 0167
   Caproic Acid [extracellular] + 56.1581 prot_Q5EBJ0 [cytoplasm] -> Caproic Acid [cytoplasm]
   Genes: Fabp3

4350. HMR 0167 (reversible)
   Caproic Acid [cytoplasm] + 56.1581 prot_Q5EBJ0 [cytoplasm] -> Caproic Acid [extracellular]
   Genes: Fabp3

4351. HMR 0167
   Caproic Acid [extracellular] + 476.063 prot_Q3TN26 [cytoplasm] -> Caproic Acid [cytoplasm]
   Genes: Slc27a1

4352. HMR 0167 (reversible)
   Caproic Acid [cytoplasm] + 476.063 prot_Q3TN26 [cytoplasm] -> Caproic Acid [extracellular]
   Genes: Slc27a1

4353. HMR 0167
   Caproic Acid [extracellular] + 69.8896 prot_A0A0G2JFB7 [cytoplasm] -> Caproic Acid [cytoplasm]
   Genes: Cd36

4354. HMR 0167 (reversible)
   Caproic Acid [cytoplasm] + 69.8896 prot_A0A0G2JFB7 [cytoplasm] -> Caproic Acid [extracellular]
   Genes: Cd36

4355. HMR 0167
   Caproic Acid [extracellular] + 26.3222 prot_O88561 [cytoplasm] -> Caproic Acid [cytoplasm]
   Genes: Slc27a3

4356. HMR 0167 (reversible)
   Caproic Acid [cytoplasm] + 26.3222 prot_O88561 [cytoplasm] -> Caproic Acid [extracellular]
   Genes: Slc27a3

4357. HMR 0167
   Caproic Acid [extracellular] + 0.0164634 prot_P55050 [cytoplasm] -> Caproic Acid [cytoplasm]
   Genes: Fabp2

4358. HMR 0167 (reversible)
   Caproic Acid [cytoplasm] + 0.0164634 prot_P55050 [cytoplasm] -> Caproic Acid [extracellular]
   Genes: Fabp2

4359. HMR 0167
   Caproic Acid [extracellular] + 20.5677 prot_P12710 [cytoplasm] -> Caproic Acid [cytoplasm]
   Genes: Fabp1

4360. HMR 0167 (reversible)
   Caproic Acid [cytoplasm] + 20.5677 prot_P12710 [cytoplasm] -> Caproic Acid [extracellular]
   Genes: Fabp1

4361. HMR 0167
   Caproic Acid [extracellular] + 36.5921 prot_E9Q0H6 [cytoplasm] -> Caproic Acid [cytoplasm]
   Genes: Fabp7

4362. HMR 0167 (reversible)
   Caproic Acid [cytoplasm] + 36.5921 prot_E9Q0H6 [cytoplasm] -> Caproic Acid [extracellular]
   Genes: Fabp7

4363. HMR 0167
   Caproic Acid [extracellular] + 29.8818 prot_Q3TLH6 [cytoplasm] -> Caproic Acid [cytoplasm]
   Genes: Fabp5

4364. HMR 0167 (reversible)
   Caproic Acid [cytoplasm] + 29.8818 prot_Q3TLH6 [cytoplasm] -> Caproic Acid [extracellular]
   Genes: Fabp5

4365. HMR 0170
   Heptylic Acid [extracellular] + 3.28395 prot_E9Q9W4 [cytoplasm] -> Heptylic Acid [cytoplasm]
   Genes: Slc27a6

4366. HMR 0170 (reversible)
   Heptylic Acid [cytoplasm] + 3.28395 prot_E9Q9W4 [cytoplasm] -> Heptylic Acid [extracellular]
   Genes: Slc27a6

4367. HMR 0170
   Heptylic Acid [extracellular] + 2.57596 prot_Q91VE0 [cytoplasm] -> Heptylic Acid [cytoplasm]
   Genes: Slc27a4

4368. HMR 0170 (reversible)
   Heptylic Acid [cytoplasm] + 2.57596 prot_Q91VE0 [cytoplasm] -> Heptylic Acid [extracellular]
   Genes: Slc27a4

4369. HMR 0170
   Heptylic Acid [extracellular] + 37.1894 prot_P51162 [cytoplasm] -> Heptylic Acid [cytoplasm]
   Genes: Fabp6

4370. HMR 0170 (reversible)
   Heptylic Acid [cytoplasm] + 37.1894 prot_P51162 [cytoplasm] -> Heptylic Acid [extracellular]
   Genes: Fabp6

4371. HMR 0170
   Heptylic Acid [extracellular] + 0.841385 prot_Q542H7 [cytoplasm] -> Heptylic Acid [cytoplasm]
   Genes: Fabp4

Subsystem: Transport, extracellular